Pyruvate metabolism in an organism or community that the file does not name
Subsystem of AAA023D18 (celawson87/reverseEcology), a genome-scale metabolic model of an organism or community that the file does not name. It holds 3 reactions and 4 genes.
The model file names no subsystems; reactions are grouped by the subsystem or pathway that their identifiers have in BiGG, VMH, KEGG or MetaCyc, so a group may be only a fragment of its pathway.

1. (S)-lactaldehyde:NAD+ oxidoreductase (rxn01053_c), EC 1.2.1.-, 1.2.1.21, 1.2.1.22
   H2O + NAD + L-Lactaldehyde ⇌ NADH + 2 H+ + L-Lactate  (cytosol)
   Genes: AAA023D18_CDS_1023 and AAA023D18_CDS_1023

2. (S)-Lactate:ferricytochrome-c 2-oxidoreductase (rxn00145_c), EC 1.1.2.3
   2 Cytochrome c3+ + L-Lactate ⇌ Pyruvate + 2 H+ + 2 Cytochrome c2+  (cytosol)
   Genes: AAA023D18_CDS_927 or AAA023D18_CDS_1273

3. Orthophosphate:oxaloacetate carboxyl-lyase (phosphorylating) (rxn00251_c), EC 4.1.1.31
   Phosphate + Oxaloacetate + 2 H+ ⇌ H2O + CO2 + Phosphoenolpyruvate  (cytosol)
   Genes: AAA023D18_CDS_1389

Genes: AAA023D18_CDS_1023, AAA023D18_CDS_1389, AAA023D18_CDS_927, AAA023D18_CDS_1273